One subsystem of modelJoint_HS_ALL_c400 (opencobra/cobratoolbox), a genome-scale metabolic model of Bacteroides thetaiotaomicron VPI-5482: 3 reactions and 10 genes.

1. 1,2-Dihydroxy-1,2-dihydrophenylacetyl-CoA Hydratase/Isomerase/Ketothiolase complex
   2 KPh2o + KPcoa + KP2dhphaccoa -> KPh + KPaccoa + KP3hadpcoa + KPh2  (cytosol)
   Genes: KPN_01478 and KPN_01468 and KPN_01475

2. 3-hydroxyadipyl-CoA dehydrogenase
   KP3hadpcoa -> KPoxadpcoa + KPh2  (cytosol)
   Genes: KPN_01476 and KPN_01474

3. Phenylacetyl-CoA oxygenase/reductase
   KPo2 + KPh2 + KPphaccoa -> KP2dhphaccoa  (cytosol)
   Genes: KPN_01471 and KPN_01473 and KPN_01470 and KPN_01472 and KPN_01469

Subsystem: Phenylalanine Metabolism